A KEGG organism pathway
Organism: Corynebacterium sp. ATCC 6931 (Prokaryotes > Bacteria > Actinomycetota > Corynebacterium)
Projected from a reference pathway through KEGG orthologs, so not all of it need apply to this organism.

[Reactions]
  3-Hydroxyanthranilate => Cinnavalininate. 2 3-Hydroxyanthranilate + 4 Oxygen <=> Cinnavalininate + 2 Superoxide + 2 Hydrogen peroxide + 2 H+ (R02670, EC 1.11.1.6). Catalysed by catalase: DR71_1262.
  (Indol-3-yl)acetamide => Indole-3-acetate. (Indol-3-yl)acetamide + H2O <=> Indole-3-acetate + Ammonia (R03096, EC 3.5.1.4). Catalysed by amidase: DR71_809, DR71_993.
  2-Oxoadipate => Glutaryl-CoA. 2-Oxoadipate + CoA + NAD+ <=> Glutaryl-CoA + CO2 + NADH + H+ (R01933, EC 1.2.1.-). Catalysed by dihydrolipoyl dehydrogenase: lpdA (DR71_1332).
  Crotonoyl-CoA => (S)-3-Hydroxybutanoyl-CoA. (S)-3-Hydroxybutanoyl-CoA <=> Crotonoyl-CoA + H2O (R03026, EC 4.2.1.17). Catalysed by enoyl-CoA hydratase: DR71_888; 3-hydroxyacyl-CoA dehydrogenase / enoyl-CoA hydratase / 3-hydroxybutyryl-CoA epimerase: DR71_927.
  (S)-3-Hydroxybutanoyl-CoA => Acetoacetyl-CoA. (S)-3-Hydroxybutanoyl-CoA + NAD+ <=> Acetoacetyl-CoA + NADH + H+ (R01975, EC 1.1.1.35). Catalysed by 3-hydroxyacyl-CoA dehydrogenase / enoyl-CoA hydratase / 3-hydroxybutyryl-CoA epimerase: DR71_927.
  Acetoacetyl-CoA => Acetyl-CoA. 2 Acetyl-CoA <=> CoA + Acetoacetyl-CoA (R00238, EC 2.3.1.9). Catalysed by acetyl-CoA C-acetyltransferase: DR71_1569, DR71_714, DR71_926.

Name of this pathway: Tryptophan metabolism - Corynebacterium sp. ATCC 6931
KEGG pathway coa00380
Class: Metabolism > Amino acid metabolism
